2420310.3 (emmamglass/PATHGENN): D-Glutamine and D-glutamate metabolism
Organism: Streptococcus sp. FDAARGOS_522
3 reactions and 4 genes.
The model file names no subsystems; reactions are grouped by the subsystem or pathway that their identifiers have in BiGG, VMH, KEGG or MetaCyc, so a group may be only a fragment of its pathway.
Gene identifiers with a prefix, such as sak:SAK_1630, appear to be sequence matches in KEGG and can belong to other species.

1. UDP-N-acetylmuramate:L-alanine ligase (ADP-forming) (rxn02286_c), EC 6.3.2.8
   UDP-MurNAc + ATP + L-Alanine => ADP + Phosphate + H+ + UDP-N-acetylmuramoyl-L-alanine  (cytosol)
   Genes: sak:SAK_1630 or metz:METMT2_0819

2. UDP-N-acetylmuramoyl-L-alanine:D-glutamate ligase(ADP-forming) (rxn02008_c), EC 6.3.2.9
   UDP-N-acetylmuramoyl-L-alanine + D-Glutamate + ATP => UDP-N-acetylmuramoyl-L-alanyl-D-glutamate + ADP + Phosphate + H+  (cytosol)
   Genes: sag:SAG0475

3. Glutamate Racemase (rxn00193_c), EC 5.1.1.3
   L-Glutamate <=> D-Glutamate  (cytosol)
   Genes: san:gbs1649